One subsystem of Path2Models BMID000000140872, a genome-scale metabolic model of Lactobacillus fermentum (strain NBRC 3956 / LMG 18251): 4 reactions and 2 genes.
The model assigns no subsystems; reactions are grouped by the KEGG pathway of their KEGG reaction, so a group may be only a fragment of its pathway. Arrows are two-way because the pipeline did not curate directions.

1. R07902, EC 3.1.2.20, 3.2.1.-
   H2O + jasmonoyl-CoA <=> H(+) + CoA + (+)-7-iso-jasmonate  (intracellular)
   Genes: MetaCyc_GJ2S_1419_MONOMER

2. R07890, EC 1.1.1.211, 1.1.1.35
   H(+) + NADH(2-) + OPC8-3-ketoacyl-CoA <=> OPC8-3-hydroxyacyl-CoA + NAD(+)  (intracellular)
   Genes: MetaCyc_GJ2S_1043_MONOMER

3. R07894, EC 1.1.1.211, 1.1.1.35
   H(+) + NADH(2-) + OPC6-3-ketoacyl-CoA <=> OPC6-3-hydroxyacyl-CoA + NAD(+)  (intracellular)
   Genes: MetaCyc_GJ2S_1043_MONOMER

4. R07898, EC 1.1.1.211, 1.1.1.35
   H(+) + NADH(2-) + OPC4-3-ketoacyl-CoA <=> OPC4-3-hydroxyacyl-CoA + NAD(+)  (intracellular)
   Genes: MetaCyc_GJ2S_1043_MONOMER

Subsystem: alpha-Linolenic acid metabolism